One subsystem of AGORA2 Staphylococcus aureus subsp aureus TCH130, a genome-scale metabolic model of Staphylococcus aureus subsp aureus TCH130, version 2.01: 8 reactions and 9 genes.

1. 4-hydroxy-tetrahydrodipicolinate synthase
   L-Aspartate 4-semialdehyde + Pyruvate ⇌ 4-hydroxy-tetrahydrodipicolinate + H2O + H+  (cytosol)
   Genes: 548474.3.913.peg

2. 4-hydroxy-tetrahydrodipicolinate reductase
   4-hydroxy-tetrahydrodipicolinate + H+ + NADH ⇌ H2O + NAD+ + 2,3,4,5-Tetrahydrodipicolinate  (cytosol)
   Genes: 548474.3.912.peg

3. L,L-diaminopimelate aminotransferase (irreversible)
   L-glutamate + H2O + H+ + 2,3,4,5-Tetrahydrodipicolinate → LL-2,6-Diaminoheptanedioate + 2-Oxoglutarate  (cytosol)
   Genes: 548474.3.911.peg

4. diaminopimelate epimerase, EC 5.1.1.7
   LL-2,6-Diaminoheptanedioate ⇌ meso-2,6-Diaminoheptanedioate  (cytosol)
   Genes: HMPREF0774_RS08675
   MetaNetX MNXR1432

5. diaminopimelate decarboxylase, EC 4.1.1.20
   meso-2,6-Diaminoheptanedioate + H+ → CO2 + L-lysine  (cytosol)
   Genes: 548474.3.2212_21.peg or 548474.3.972_21.peg
   MetaNetX MNXR1430

6. lysine decarboxylase, EC 4.1.1.18
   H+ + L-lysine → 1,5-Diaminopentane + CO2  (cytosol)
   Genes: HMPREF0774_RS15950
   MetaNetX MNXR3346

7. Acetyl-L,L-diaminopimelate aminotransferase, EC 2.6.1.-
   2-Oxoglutarate + N6-Acetyl-LL-2,6-diaminoheptanedioate ⇌ N Acetyl L 2 amino 6 oxopimelate + L-glutamate  (cytosol)
   Genes: 548474.3.910.peg
   MetaNetX MNXR36038

8. N-acetyl-L,L-diaminopimelate deacetylase irreversible
   H2O + N6-Acetyl-LL-2,6-diaminoheptanedioate → LL-2,6-Diaminoheptanedioate + Acetate  (cytosol)
   Genes: 548474.3.909_18.peg

Subsystem: Lysine metabolism